# Peptidoglycan biosynthesis - Pseudonocardia sp. HH130629-09
KEGG pathway pseh00550
Organism: Pseudonocardia sp. HH130629-09 (Prokaryotes > Bacteria > Actinomycetota > Pseudonocardia)
The steps and any description are KEGG's general ones. This genome's genes are matched to them by orthology.
Class: Metabolism > Glycan biosynthesis and metabolism

Reactions
UDP-N-acetyl-alpha-D-glucosamine => UDP-N-acetyl-3-(1-carboxyvinyl)-D-glucosamine. Phosphoenolpyruvate + UDP-N-acetyl-alpha-D-glucosamine <=> UDP-N-acetyl-3-(1-carboxyvinyl)-D-glucosamine + Orthophosphate (R00660, EC 2.5.1.7). Catalysed by UDP-N-acetylglucosamine 1-carboxyvinyltransferase: XF36_19385.
UDP-N-acetyl-3-(1-carboxyvinyl)-D-glucosamine => UDP-N-acetylmuramate. UDP-N-acetylmuramate + NAD+ <=> UDP-N-acetyl-3-(1-carboxyvinyl)-D-glucosamine + NADH + H+ (R03191, EC 1.3.1.98). Catalysed by UDP-N-acetylmuramate dehydrogenase: XF36_22240.
UDP-N-acetylmuramate => UDP-N-acetylmuramoyl-L-alanine. ATP + UDP-N-acetylmuramate + L-Alanine <=> ADP + Orthophosphate + UDP-N-acetylmuramoyl-L-alanine (R03193, EC 6.3.2.8). Catalysed by UDP-N-acetylmuramate--alanine ligase: XF36_15695.
UDP-N-acetylmuramoyl-L-alanine => UDP-N-acetylmuramoyl-L-alanyl-D-glutamate. ATP + UDP-N-acetylmuramoyl-L-alanine + D-Glutamate <=> ADP + Orthophosphate + UDP-N-acetylmuramoyl-L-alanyl-D-glutamate (R02783, EC 6.3.2.9). Catalysed by UDP-N-acetylmuramoylalanine--D-glutamate ligase: murD (XF36_15710).
UDP-N-acetylmuramoyl-L-alanyl-gamma-D-glutamyl-L-lysine + D-Alanyl-D-alanine => UDPMurNAc(oyl-L-Ala-D-gamma-Glu-L-Lys-D-Ala-D-Ala). ATP + UDP-N-acetylmuramoyl-L-alanyl-gamma-D-glutamyl-L-lysine + D-Alanyl-D-alanine <=> ADP + Orthophosphate + UDPMurNAc(oyl-L-Ala-D-gamma-Glu-L-Lys-D-Ala-D-Ala) (R04573, EC 6.3.2.10). Catalysed by UDP-N-acetylmuramoyl-tripeptide--D-alanyl-D-alanine ligase: XF36_15720.
UDPMurNAc(oyl-L-Ala-D-gamma-Glu-L-Lys-D-Ala-D-Ala) + di-trans,poly-cis-Undecaprenyl phosphate => MurAc(oyl-L-Ala-D-gamma-Glu-L-Lys-D-Ala-D-Ala)-diphospho-undecaprenol. UDPMurNAc(oyl-L-Ala-D-gamma-Glu-L-Lys-D-Ala-D-Ala) + di-trans,poly-cis-Undecaprenyl phosphate <=> UMP + MurAc(oyl-L-Ala-D-gamma-Glu-L-Lys-D-Ala-D-Ala)-diphospho-undecaprenol (R05629, EC 2.7.8.13). Catalysed by phospho-N-acetylmuramoyl-pentapeptide-transferase: XF36_15715.
MurAc(oyl-L-Ala-D-gamma-Glu-L-Lys-D-Ala-D-Ala)-diphospho-undecaprenol => Undecaprenyl-diphospho-N-acetylmuramoyl-(N-acetylglucosamine)-L-alanyl-gamma-D-glutamyl-L-lysyl-D-alanyl-D-alanine. MurAc(oyl-L-Ala-D-gamma-Glu-L-Lys-D-Ala-D-Ala)-diphospho-undecaprenol + UDP-N-acetyl-alpha-D-glucosamine <=> Undecaprenyl-diphospho-N-acetylmuramoyl-(N-acetylglucosamine)-L-alanyl-gamma-D-glutamyl-L-lysyl-D-alanyl-D-alanine + UDP (R05662, EC 2.4.1.227). Catalysed by UDP-N-acetylglucosamine--N-acetylmuramyl-(pentapeptide) pyrophosphoryl-undecaprenol N-acetylglucosamine transferase: XF36_15700.
UDP-N-acetylmuramoyl-L-alanyl-D-glutamate => UDP-N-acetylmuramoyl-L-alanyl-gamma-D-glutamyl-meso-2,6-diaminopimelate. ATP + UDP-N-acetylmuramoyl-L-alanyl-D-glutamate + meso-2,6-Diaminoheptanedioate <=> ADP + Orthophosphate + UDP-N-acetylmuramoyl-L-alanyl-gamma-D-glutamyl-meso-2,6-diaminopimelate (R02788, EC 6.3.2.13). Catalysed by UDP-N-acetylmuramoyl-L-alanyl-D-glutamate--2,6-diaminopimelate ligase: XF36_15725.
UDP-N-acetylmuramoyl-L-alanyl-gamma-D-glutamyl-meso-2,6-diaminopimelate + D-Alanyl-D-alanine => UDP-N-acetylmuramoyl-L-alanyl-D-glutamyl-6-carboxy-L-lysyl-D-alanyl-D-alanine. ATP + UDP-N-acetylmuramoyl-L-alanyl-gamma-D-glutamyl-meso-2,6-diaminopimelate + D-Alanyl-D-alanine <=> ADP + Orthophosphate + UDP-N-acetylmuramoyl-L-alanyl-D-glutamyl-6-carboxy-L-lysyl-D-alanyl-D-alanine (R04617, EC 6.3.2.10). Catalysed by UDP-N-acetylmuramoyl-tripeptide--D-alanyl-D-alanine ligase: XF36_15720.
UDP-N-acetylmuramoyl-L-alanyl-D-glutamyl-6-carboxy-L-lysyl-D-alanyl-D-alanine + di-trans,poly-cis-Undecaprenyl phosphate => Undecaprenyl-diphospho-N-acetylmuramoyl-L-alanyl-D-glutamyl-meso-2,6-diaminopimeloyl-D-alanyl-D-alanine. UDP-N-acetylmuramoyl-L-alanyl-D-glutamyl-6-carboxy-L-lysyl-D-alanyl-D-alanine + di-trans,poly-cis-Undecaprenyl phosphate <=> UMP + Undecaprenyl-diphospho-N-acetylmuramoyl-L-alanyl-D-glutamyl-meso-2,6-diaminopimeloyl-D-alanyl-D-alanine (R05630, EC 2.7.8.13). Catalysed by phospho-N-acetylmuramoyl-pentapeptide-transferase: XF36_15715.
Undecaprenyl-diphospho-N-acetylmuramoyl-L-alanyl-D-glutamyl-meso-2,6-diaminopimeloyl-D-alanyl-D-alanine => Undecaprenyl-diphospho-N-acetylmuramoyl-(N-acetylglucosamine)-L-alanyl-D-glutamyl-meso-2,6-diaminopimeloyl-D-alanyl-D-alanine. Undecaprenyl-diphospho-N-acetylmuramoyl-L-alanyl-D-glutamyl-meso-2,6-diaminopimeloyl-D-alanyl-D-alanine + UDP-N-acetyl-alpha-D-glucosamine <=> Undecaprenyl-diphospho-N-acetylmuramoyl-(N-acetylglucosamine)-L-alanyl-D-glutamyl-meso-2,6-diaminopimeloyl-D-alanyl-D-alanine + UDP (R05032, EC 2.4.1.227). Catalysed by UDP-N-acetylglucosamine--N-acetylmuramyl-(pentapeptide) pyrophosphoryl-undecaprenol N-acetylglucosamine transferase: XF36_15700.
UDP-N-acetyl-3-(1-carboxyvinyl)-D-glucosamine => UDP-N-acetylmuramate. UDP-N-acetylmuramate + NADP+ <=> UDP-N-acetyl-3-(1-carboxyvinyl)-D-glucosamine + NADPH + H+ (R03192, EC 1.3.1.98). Catalysed by UDP-N-acetylmuramate dehydrogenase: XF36_22240.
D-Alanine <=> D-Alanyl-D-alanine. ATP + 2 D-Alanine <=> ADP + Orthophosphate + D-Alanyl-D-alanine (R01150, EC 6.3.2.4). Catalysed by D-alanine-D-alanine ligase: XF36_06745, XF36_25435.
trans,trans-Farnesyl diphosphate => di-trans,poly-cis-Undecaprenyl diphosphate. trans,trans-Farnesyl diphosphate + 8 Isopentenyl diphosphate <=> di-trans,poly-cis-Undecaprenyl diphosphate + 8 Diphosphate (R06447, EC 2.5.1.31). Catalysed by undecaprenyl diphosphate synthase: XF36_16655.
di-trans,poly-cis-Undecaprenyl diphosphate => di-trans,poly-cis-Undecaprenyl phosphate. di-trans,poly-cis-Undecaprenyl diphosphate + H2O <=> di-trans,poly-cis-Undecaprenyl phosphate + Orthophosphate (R05627, EC 3.6.1.27). Catalysed by undecaprenyl-diphosphatase: XF36_04115.

Other genes on the map
XF36_26445: hypothetical protein [K03814; EC 2.4.99.28]
XF36_15730: cell division protein FtsI [K03587; EC 3.4.16.4]
XF36_24465: penicillin-binding protein [K05364]
XF36_26200: hypothetical protein [K07259; EC 3.4.16.4, 3.4.21.-]
